Purine metabolism in Provencibacterium massiliense
Subsystem of 1841868.3 (emmamglass/ProbioticsAndWomensHealth), a genome-scale metabolic model of Provencibacterium massiliense. It holds 74 reactions and 87 genes.
The model file names no subsystems; reactions are grouped by the subsystem or pathway that their identifiers have in BiGG, VMH, KEGG or MetaCyc, so a group may be only a fragment of its pathway.
The model names genes by KEGG entries, such as coo:CCU_11290. These are probably homologs, not this organism's own genes.

1. GTP:pyruvate 2-O-phosphotransferase, EC 2.7.1.40
   Phosphoenolpyruvate + GDP + H+ <-> Pyruvate + GTP  (cytosol)
   Genes: coo:CCU_11290 or mlp:MLM_2537

2. dATP:pyruvate O2-phosphotransferase, EC 2.7.1.40
   dGDP + Phosphoenolpyruvate + H+ <-> dGTP + Pyruvate  (cytosol)
   Genes: coo:CCU_11290 or mlp:MLM_2537

3. dATP:pyruvate 2-O-phosphotransferase, EC 2.7.1.40
   dADP + Phosphoenolpyruvate + H+ <-> dATP + Pyruvate  (cytosol)
   Genes: coo:CCU_11290 or mlp:MLM_2537

4. 2'-Deoxyguanosine 5'-triphosphate diphosphohydrolase, EC 3.6.1.-, 3.6.1.19
   H2O + dGTP -> dGMP + PPi + 2 H+  (cytosol)
   Genes: ruj:E5Z56_11020 or hadh:FRZ61_49710 or ntr:B0W44_04475

5. 2'-Deoxyguanosine 5'-monophosphate phosphohydrolase, EC 3.1.3.5
   H2O + dGMP -> Deoxyguanosine + Phosphate  (cytosol)
   Genes: pib:BBD41_21415 or elm:ELI_2095 or ccel:CCDG5_0105

6. dGTP triphosphohydrolase, EC 3.1.5.1
   H2O + dGTP <-> Triphosphate + Deoxyguanosine + H+  (cytosol)
   Genes: eha:Ethha_1056

7. Dgmp Phosphotransferase, EC 2.7.4.12, 2.7.4.8
   ATP + H+ + dGMP <-> ADP + dGDP  (cytosol)
   Genes: ccel:CCDG5_1297

8. 2'-Deoxyguanosine 5'-diphosphate:oxidized-thioredoxin, EC 1.17.4.1
   GDP + trdrd <-> H2O + dGDP + trdox  (cytosol)
   Genes: eha:Ethha_0229

9. 2'-Deoxyadenosine 5'-diphosphate:oxidized-thioredoxin, EC 1.17.4.1
   ADP + trdrd <-> H2O + dADP + trdox  (cytosol)
   Genes: eha:Ethha_0229

10. Atp:Damp Phosphotransferase, EC 2.7.4.11, 2.7.4.3
   dAMP + ATP + H+ <-> ADP + dADP  (cytosol)
   Genes: ccel:CCDG5_0202

11. 1-(5'-Phosphoribosyl)-5-Amino-4-Imidazolecarboxamide:Pyrophosphate Phosphoribosyltransferase, EC 2.4.2.7
   5-Amino-4-imidazolecarboxyamide + PRPP -> AICAR + PPi + H+  (cytosol)
   Genes: syf:Synpcc7942_2454 or sper:EW093_00585 or ral:Rumal_1168

12. 6-N-(1,2-Dicarboxyethyl)Amp Amp-Lyase, EC 4.3.2.2
   SAICAR <-> Fumarate + AICAR  (cytosol)
   Genes: ccel:CCDG5_0037

13. 6-N-(1,2-dicarboxyethyl)AMP AMP-lyase, EC 4.3.2.2
   Adenylosuccinate <-> AMP + Fumarate  (cytosol)
   Genes: ccel:CCDG5_0037

14. 10-Formyltetrahydrofolate:5'-phosphoribosyl-5-amino-4-, EC 2.1.2.3
   10-Formyltetrahydrofolate + AICAR <-> FAICAR + Tetrahydrofolate  (cytosol)
   Genes: bxy:BXY_00800

15. Phosphoribosylglycinamide Formyltransferase, EC 2.1.2.2
   10-Formyltetrahydrofolate + GAR <-> H+ + Tetrahydrofolate + N-Formyl-GAR  (cytosol)
   Genes: ral:Rumal_0265

16. Phosphoribosylformylglycinamidine Synthase, EC 6.3.5.3
   H2O + ATP + L-Glutamine + N-Formyl-GAR -> ADP + Phosphate + L-Glutamate + H+ + 5'-Phosphoribosylformylglycinamidine  (cytosol)
   Genes: rch:RUM_04840

17. Phosphoribosylformylglycinamidine Cyclo-Ligase, EC 6.3.3.1
   5'-Phosphoribosylformylglycinamidine + ATP <-> AIR + ADP + Phosphate + H+  (cytosol)
   Genes: bpro:PMF13cell1_05378 or ccel:CCDG5_0413 or clt:CM240_2724 or erm:EYR00_11420 or ruk:A4V00_16220

18. IMP 1,2-hydrolase (decyclizing), EC 2.1.2.3, 3.5.4.10
   FAICAR -> H2O + IMP  (cytosol)
   Genes: bxy:BXY_00800 or acac:EYQ97_04850

19. ADENYLOSUCCINATE-SYNTHASE-RXN, EC 6.3.4.4
   GTP + L-Aspartate + IMP -> GDP + Adenylosuccinate + Phosphate + 2 H+  (cytosol)
   Genes: ccel:CCDG5_0892

20. IMP dehydrogenase, EC 1.1.1.205
   H2O + NAD + IMP <-> NADH + H+ + XMP  (cytosol)
   Genes: rch:RUM_02120 or hae:halTADL_0053

21. Gmp Synthetase, EC 6.3.4.1, 6.3.5.2
   XMP + ATP + NH3 -> PPi + AMP + GMP + 3 H+  (cytosol)
   Genes: fpla:A4U99_07100 or chv:CHELV3228_0390

22. 5'-AMP nucleotidase, EC 3.1.3.5
   H2O + GMP <-> Phosphate + Guanosine  (cytosol)
   Genes: pib:BBD41_21415 or elm:ELI_2095

23. Guanosine ribohydrolase, EC 3.2.2.1
   H2O + Guanosine <-> Guanine + beta-D-Ribofuranose  (cytosol)
   Genes: masz:C9I28_19205 or pbk:Back11_02390 or aab:A4R43_38580 or gqu:AWC35_14210

24. Diphosphate 5-Phospho-Alpha-D-Ribosyltransferase, EC 2.4.2.22, 2.4.2.7, 2.4.2.8
   Guanine + PRPP -> PPi + H+ + GMP  (cytosol)
   Genes: syf:Synpcc7942_2454 or ccel:CCDG5_0696 or sper:EW093_00585 or ral:Rumal_1168

25. Guanylate Kinase, EC 2.7.4.8
   ATP + H+ + GMP <-> ADP + GDP  (cytosol)
   Genes: ccel:CCDG5_1297

26. Deoxyguanosine:orthophosphate ribosyltransferase, EC 2.4.2.1, 2.4.2.4
   Guanine + deoxyribose-1-phosphate -> Phosphate + Deoxyguanosine  (cytosol)
   Genes: fpra:CG447_13185

27. Purine Nucleoside Phosphorylase, EC 2.4.2.1, 2.4.2.15
   Guanine + Ribose 1-phosphate -> Phosphate + Guanosine  (cytosol)
   Genes: fpra:CG447_13185

28. Inosinase, EC 3.2.2.1, 3.2.2.2
   Inosine + H2O <-> HYXN + beta-D-Ribofuranose  (cytosol)
   Genes: masz:C9I28_19205 or pbk:Back11_02390 or aab:A4R43_38580 or gqu:AWC35_14210

29. Hypoxanthine Phosphoribosyltransferase, EC 2.4.2.8
   PRPP + HYXN -> PPi + H+ + IMP  (cytosol)
   Genes: ccel:CCDG5_0696

30. 5'-AMP nucleotidase, EC 3.1.3.5, 3.1.3.99
   H2O + IMP <-> Phosphate + Inosine  (cytosol)
   Genes: pib:BBD41_21415 or elm:ELI_2095

31. Inosine:Phosphate Alpha-D-Ribosyltransferase, EC 2.4.2.1, 2.4.2.15
   HYXN + Ribose 1-phosphate -> Phosphate + Inosine  (cytosol)
   Genes: fpra:CG447_13185

32. Deoxyinosine:orthophosphate ribosyltransferase, EC 2.4.2.1, 2.4.2.4
   HYXN + deoxyribose-1-phosphate -> Deoxyinosine + Phosphate  (cytosol)
   Genes: fpra:CG447_13185

33. Adenine aminohydrolase, EC 3.5.4.2
   H2O + H+ + Adenine <-> NH3 + HYXN  (cytosol)
   Genes: dhd:Dhaf_1712

34. N-Ribosyladenine Ribohydrolase, EC 3.2.2.1, 3.2.2.7
   H2O + Adenosine <-> Adenine + beta-D-Ribofuranose  (cytosol)
   Genes: masz:C9I28_19205 or pbk:Back11_02390 or aab:A4R43_38580 or gqu:AWC35_14210

35. ADENPRIBOSYLTRAN-RXN, EC 2.4.2.7, 2.4.2.8
   PRPP + Adenine -> PPi + AMP + H+  (cytosol)
   Genes: syf:Synpcc7942_2454 or ccel:CCDG5_0696 or sper:EW093_00585 or ral:Rumal_1168

36. Purine Nucleoside Phosphorylase, EC 2.4.2.1
   Phosphate + Adenosine <-> Adenine + Ribose 1-phosphate  (cytosol)
   Genes: fpra:CG447_13185

37. Deoxyadenosine:orthophosphate ribosyltransferase, EC 2.4.2.1
   Adenine + deoxyribose-1-phosphate -> Phosphate + Deoxyadenosine  (cytosol)
   Genes: fpra:CG447_13185

38. Xanthosine:Orthophosphate Ribosyltransferase, EC 2.4.2.-, 2.4.2.1
   XAN + Ribose 1-phosphate -> Phosphate + Xanthosine  (cytosol)
   Genes: fpra:CG447_13185

39. RXN0-363, EC 3.2.2.1, 3.2.2.8
   Xanthosine + H2O <-> D-Ribose + XAN  (cytosol)
   Genes: masz:C9I28_19205 or pbk:Back11_02390 or aab:A4R43_38580 or gqu:AWC35_14210

40. Xmp:Pyrophosphate Phosphoribosyltransferase, EC 2.4.2.22, 2.4.2.8
   PRPP + XAN -> PPi + H+ + XMP  (cytosol)
   Genes: ccel:CCDG5_0696

41. GMP synthase, EC 6.3.5.2
   H2O + ATP + L-Glutamine + XMP -> PPi + AMP + L-Glutamate + 3 H+ + GMP  (cytosol)
   Genes: fpla:A4U99_07100 or chv:CHELV3228_0390

42. Xanthosine 5'-Phosphate Phosphohydrolase, EC 3.1.3.5
   H2O + XMP -> Phosphate + Xanthosine  (cytosol)
   Genes: pib:BBD41_21415 or elm:ELI_2095

43. 3.6.4.9-RXN, EC 3.6.1.15, 3.6.1.3, 3.6.1.5
   H2O + ATP -> ADP + Phosphate + H+  (cytosol)
   Genes: saf:SULAZ_1426 or cbv:U729_1694 or ilo:IL0596 or gym:GYMC10_4490 or llu:AKJ09_10523 or cbe:Cbei_3064 or rbp:B6259_00435 or adp:NCTC12871_00084 or aaxa:NCTC10138_00241 or cthd:CDO33_11130 or fpla:A4U99_05995 or str:Sterm_3677 or mana:MAMMFC1_02834

44. 2',3'-Cyclic GMP 3'-nucleotidohydrolase, EC 3.1.4.16
   2',3'-Cyclic GMP + H2O <-> Gp + H+  (cytosol)
   Genes: ova:OBV_40530 or pib:BBD41_21415

45. 3'-nucleotidase (GMP), EC 3.1.3.6
   H2O + Gp -> Guanosine + Phosphate  (cytosol)
   Genes: ova:OBV_40530 or pib:BBD41_21415

46. 2',3'-Cyclic AMP 3'-nucleotidohydrolase, EC 3.1.4.16
   2',3'-Cyclic AMP + H2O <-> 3'-AMP + H+  (cytosol)
   Genes: ova:OBV_40530 or pib:BBD41_21415

47. 3'-Adenosine monophosphate phosphohydrolase, EC 3.1.3.6
   H2O + 3'-AMP -> Adenosine + Phosphate  (cytosol)
   Genes: ova:OBV_40530 or pib:BBD41_21415

48. 2'-Deoxyinosine-5'-triphosphate pyrophosphohydrolase, EC 3.6.1.-, 3.6.1.19
   dITP + H2O -> dIMP + PPi + 2 H+  (cytosol)
   Genes: ruj:E5Z56_11020 or hadh:FRZ61_49710 or ntr:B0W44_04475

49. GTP diphosphohydrolase (diphosphate-forming), EC 3.6.1.19, 3.6.1.8
   H2O + GTP -> PPi + 2 H+ + GMP  (cytosol)
   Genes: ruj:E5Z56_11020 or hadh:FRZ61_49710 or adp:NCTC12871_00084 or ntr:B0W44_04475

50. Inosine 5'-triphosphate pyrophosphohydrolase, EC 3.6.1.-, 3.6.1.19, 3.6.1.8
   ITP + H2O -> PPi + 2 H+ + IMP  (cytosol)
   Genes: ruj:E5Z56_11020 or hadh:FRZ61_49710 or adp:NCTC12871_00084 or ntr:B0W44_04475

51. Adp-Ribose Pyrophosphatase, EC 3.6.1.-, 3.6.1.13, 3.6.1.21
   ADPribose + H2O -> AMP + 2 H+ + ribose-5-phosphate  (cytosol)
   Genes: rus:RBI_I02057

52. Sulfate Adenylyltransferase, EC 2.7.7.4
   APS + PPi -> Sulfate + ATP  (cytosol)
   Genes: rpe:RPE_1761 or pmob:HG718_01310 or bomb:GT348_07960 or nio:NITINOP_1277 or pgz:C2E15_16770 or brk:CWS35_01960

53. Adenylylsulfate Kinase, EC 2.7.1.25
   ATP + APS <-> 3-phosphoadenylylsulfate + ADP + H+  (cytosol)
   Genes: rpe:RPE_1761 or pmob:HG718_01310 or bomb:GT348_07960 or nio:NITINOP_1277 or brk:CWS35_01960

54. Adenylate Cyclase, Nucleus, EC 4.6.1.1
   ATP -> PPi + H+ + cAMP  (cytosol)
   Genes: mtun:MTUNDRAET4_3141 or arp:NIES39_E02730 or dvm:DvMF_1407 or bof:FQV39_14950 or tpx:Turpa_1773 or theu:HPC62_03255 or lfs:HFV01_24045 or rhl:LPU83_pLPU83d0820 or moc:BB934_28650 or dwd:DSCW_13720 or aba:Acid345_2395 or len:LEP3755_10520 or rga:RGR602_CH00817 or ter:Tery_3412 or abac:LuPra_00042

55. Adenosine 3',5'-Phosphate 5'-Nucleotidohydrolase, Nucleus, EC 3.1.4.17, 3.1.4.53
   cAMP + H2O -> AMP + H+  (cytosol)
   Genes: ccoh:SAMEA4530647_0482 or fsy:FsymDg_3445

56. Guanylate Cyclase, Nucleus, EC 4.6.1.1, 4.6.1.2
   GTP -> cGMP + PPi + H+  (cytosol)
   Genes: mtun:MTUNDRAET4_3141 or arp:NIES39_E02730 or dvm:DvMF_1407 or bof:FQV39_14950 or tpx:Turpa_1773 or theu:HPC62_03255 or lfs:HFV01_24045 or rhl:LPU83_pLPU83d0820 or moc:BB934_28650 or dwd:DSCW_13720 or aba:Acid345_2395 or len:LEP3755_10520 or rga:RGR602_CH00817 or ter:Tery_3412 or abac:LuPra_00042

57. Adenylokinase, EC 2.7.4.3
   ATP + AMP + H+ <-> 2 ADP  (cytosol)
   Genes: ccel:CCDG5_0202

58. 5'-Nucleotidase, EC 3.1.3.5
   H2O + AMP -> Phosphate + Adenosine  (cytosol)
   Genes: pib:BBD41_21415 or elm:ELI_2095

59. 2'-Deoxyadenosine 5'-monophosphate phosphohydrolase, EC 3.1.3.5
   H2O + dAMP -> Deoxyadenosine + Phosphate  (cytosol)
   Genes: pib:BBD41_21415 or elm:ELI_2095 or ccel:CCDG5_0105

60. Gtp Diphosphokinase, EC 2.7.6.5
   ATP + GTP <-> Guanosine 5'-triphosphate,3'-diphosphate + AMP + 2 H+  (cytosol)
   Genes: ccel:CCDG5_0221

61. Guanosine-5'-Triphosphate,3'-Diphosphate Pyrophosphatase, EC 3.6.1.11, 3.6.1.40
   H2O + Guanosine 5'-triphosphate,3'-diphosphate -> Phosphate + H+ + Guanosine 3',5'-bis(diphosphate)  (cytosol)
   Genes: mhg:MHY_23940 or tav:G4V39_10830

62. Guanosine-3',5'-bis(diphosphate) 3'-pyrophosphohydrolase, EC 3.1.7.2
   Guanosine 3',5'-bis(diphosphate) + H2O -> PPi + GDP  (cytosol)
   Genes: ccel:CCDG5_0221

63. ATP Pyrophosphatase, EC 3.6.1.8
   H2O + ATP -> PPi + AMP + 2 H+  (cytosol)
   Genes: adp:NCTC12871_00084

64. APS:ATP adenylyltransferase, EC 2.7.7.53
   ATP + APS -> AppppA + Sulfate + H+  (cytosol)
   Genes: pfi:PFC_04760

65. P1,P4-Bis(5'-Adenosyl)-Tetraphosphate Adenylohydrolase, EC 3.6.1.17, 3.6.1.61
   H2O + AppppA <-> ATP + AMP + H+  (cytosol)
   Genes: hhw:NCTC503_00145

66. ADP:ATP adenylyltransferase, EC 2.7.7.53
   ATP + ADP -> Phosphate + H+ + AppppA  (cytosol)
   Genes: pfi:PFC_04760

67. Glutamine Ribosylpyrophosphate 5-Phosphate Amidotransferase, EC 2.4.2.14
   H2O + L-Glutamine + PRPP -> 5-Phosphoribosylamine + PPi + L-Glutamate + H+  (cytosol)
   Genes: rus:RBI_II00080 or phx:KGNDJEFE_02187

68. Phosphoribosylglycinamide Synthetase, EC 6.3.4.13
   ATP + Glycine + 5-Phosphoribosylamine -> ADP + Phosphate + H+ + GAR  (cytosol)
   Genes: fpa:FPR_26000

69. P1,P4-Bis(5'-nucleosyl)-tetraphosphate nucleotidohydrolase, EC 3.6.1.17
   XppppX + H2O -> H+ + XMP + XTP  (cytosol)
   Genes: hhw:NCTC503_00145

70. XTP pyrophosphohydrolase, EC 3.6.1.-, 3.6.1.19, 3.6.1.66
   XTP + H2O -> PPi + 2 H+ + XMP  (cytosol)
   Genes: ruj:E5Z56_11020 or hadh:FRZ61_49710 or ntr:B0W44_04475

71. Bis(5'-Nucleosyl)-Tetraphosphatase (Asymmetrical), EC 3.6.1.17
   GppppG + H2O -> GTP + H+ + GMP  (cytosol)
   Genes: hhw:NCTC503_00145

72. 5-carboxyamino-1-(5-phospho-D-ribosyl)imidazole carboxymutase, EC 5.4.99.18
   5'-Phosphoribosyl-4-carboxy-5-aminoimidazole -> 5-phosphoribosyl-5-carboxyaminoimidazole + H+  (cytosol)
   Genes: hsd:SD1D_0979 or apr:Apre_1105

73. Urate,Nadh:Oxygen Oxidoreductase (5-Hydroxyisourate Forming), EC 1.14.13.113
   Urate + NADH + O2 + H+ -> 5-Hydroxyisourate + H2O + NAD  (cytosol)
   Genes: kgy:EHF36_08190

74. Phosphoribosylaminoimidazole-Succinocarboxamide Synthetase, EC 6.3.2.6
   ATP + L-Aspartate + 5'-Phosphoribosyl-4-carboxy-5-aminoimidazole -> ADP + Phosphate + 2 H+ + SAICAR  (cytosol)
   Genes: cmiu:B1H56_04645

Genes: fpla:A4U99_07100, chv:CHELV3228_0390, ccel:CCDG5_0892, coo:CCU_11290, mlp:MLM_2537, syf:Synpcc7942_2454, ccel:CCDG5_0696, sper:EW093_00585, ral:Rumal_1168, saf:SULAZ_1426, cbv:U729_1694, ilo:IL0596, gym:GYMC10_4490, llu:AKJ09_10523, cbe:Cbei_3064, rbp:B6259_00435, adp:NCTC12871_00084, aaxa:NCTC10138_00241, cthd:CDO33_11130, fpla:A4U99_05995, str:Sterm_3677, mana:MAMMFC1_02834, rch:RUM_02120, hae:halTADL_0053, ccoh:SAMEA4530647_0482, fsy:FsymDg_3445, ova:OBV_40530, pib:BBD41_21415, masz:C9I28_19205, pbk:Back11_02390, aab:A4R43_38580, gqu:AWC35_14210, ruj:E5Z56_11020, hadh:FRZ61_49710, ntr:B0W44_04475, rus:RBI_I02057, bpro:PMF13cell1_05378, ccel:CCDG5_0413, clt:CM240_2724, erm:EYR00_11420, ruk:A4V00_16220, rpe:RPE_1761, pmob:HG718_01310, bomb:GT348_07960, nio:NITINOP_1277, pgz:C2E15_16770, brk:CWS35_01960, mtun:MTUNDRAET4_3141, arp:NIES39_E02730, dvm:DvMF_1407, bof:FQV39_14950, tpx:Turpa_1773, theu:HPC62_03255, lfs:HFV01_24045, rhl:LPU83_pLPU83d0820, moc:BB934_28650, dwd:DSCW_13720, aba:Acid345_2395, len:LEP3755_10520, rga:RGR602_CH00817, ter:Tery_3412, abac:LuPra_00042, ccel:CCDG5_0202, elm:ELI_2095, ccel:CCDG5_0105, ccel:CCDG5_0221, eha:Ethha_1056, mhg:MHY_23940, tav:G4V39_10830, ccel:CCDG5_0037, bxy:BXY_00800, acac:EYQ97_04850, eha:Ethha_0229, pfi:PFC_04760, rus:RBI_II00080, phx:KGNDJEFE_02187, hhw:NCTC503_00145, fpra:CG447_13185, hsd:SD1D_0979, apr:Apre_1105, dhd:Dhaf_1712, ral:Rumal_0265, fpa:FPR_26000, kgy:EHF36_08190, rch:RUM_04840, cmiu:B1H56_04645, ccel:CCDG5_1297